Stickland Reaction in an organism or community that the file does not name
Subsystem of SRR9222001.asm1 (Gibbons-Lab/2021_microbiome_course_data), a genome-scale metabolic model of an organism or community that the file does not name. It holds 5 reactions and 3 genes.
The model file names no subsystems; reactions are grouped by the subsystem or pathway that their identifiers have in BiGG, VMH, KEGG or MetaCyc, so a group may be only a fragment of its pathway.

- (S)-3-Methyl-2-oxopentanoate + L-Glutamate ⇌ 2-Oxoglutarate + L-Isoleucine in the cytosol. Branched-chain-amino-acid transaminase, encoded by k141_214_81.
- 2-Oxoglutarate + D-Alanine ⇌ D-Glutamate + Pyruvate in the cytosol. D-alanine transaminase (EC 2.6.1.21), encoded by k141_277_237.
- ADP + Propanoyl phosphate ⇌ ATP + Isovalerate in the cytosol. IPPT, no gene assigned.
- (S)-3-Methyl-2-oxopentanoate + CoA + 4 H+ + NAD+ → CO2 + 2-methylbutanoyl-CoA + NADH in the cytosol. OIVD2E, no gene assigned.
- 3-Methyl-2-oxobutanoate + CoA + Oxidized ferredoxin → CO2 + Reduced ferredoxin + H+ + Isobutyryl-CoA in the cytosol. VOR2bE, encoded by k141_382_34.

Genes: k141_277_237, k141_214_81, k141_382_34